1017.4 (emmamglass/ProbioticsAndWomensHealth): Monoterpenoid biosynthesis
Organism: Capnocytophaga gingivalis
3 reactions and 1 gene.
The model file names no subsystems; reactions are grouped by the subsystem or pathway that their identifiers have in BiGG, VMH, KEGG or MetaCyc, so a group may be only a fragment of its pathway.

1. (-)-Limonene,NADPH:oxygen oxidoreductase (6-hydroxylating), EC 1.14.13.48
   Limonene + NADPH + O2 + H+ → (-)-trans-Carveol + H2O + NADP  (cytosol)
   Genes: ag:AAC25032

2. Carveol Dehydrogenase, EC 1.1.1.243
   NADP + (-)-trans-Carveol ⇌ Carvol + NADPH + H+  (cytosol)
   Genes: ag:AAC25032

3. (-)-Limonene,NADPH:oxygen oxidoreductase (7-hydroxylating), EC 1.14.13.49
   NADPH + O2 + H+ + Limonene → Perillyl alcohol + H2O + NADP  (cytosol)
   Genes: ag:AAC25032